Cardiolipin Biosynthesis CL(i-13:0/i-20:0/i-17:0/i-15:0) (SMP0059717, PW060660)

Organism: Homo sapiens
Category: Disease

Description:
Cardiolipin (CL) is an important component of the inner mitochondrial membrane where it constitutes about 20% of the total lipid composition. It is essential for the optimal function of numerous enzymes that are involved in mitochondrial energy metabolism. (Wikipedia) Cardiolipin biosynthesis occurs mainly in the mitochondria, but there also exists an alternative synthesis route for CDP-diacylglycerol that takes place in the endoplasmic reticulum. This second route may supplement this pathway. All membrane-localized enzymes are coloured dark green in the image. First, dihydroxyacetone phosphate (or glycerone phosphate) from glycolysis is used by the cytosolic enzyme glycerol-3-phosphate dehydrogenase [NAD(+)] to synthesize sn-glycerol 3-phosphate. Second, the mitochondrial outer membrane enzyme glycerol-3-phosphate acyltransferase esterifies an acyl-group to the sn-1 position of sn-glycerol 3-phosphate to form 1-acyl-sn-glycerol 3-phosphate (lysophosphatidic acid or LPA). Third, the enzyme 1-acyl-sn-glycerol-3-phosphate acyltransferase converts LPA into phosphatidic acid (PA or 1,2-diacyl-sn-glycerol 3-phosphate) by esterifying an acyl-group to the sn-2 position of the glycerol backbone. PA is then transferred to the inner mitochondrial membrane to continue cardiolipin synthesis. Fourth, magnesium-dependent phosphatidate cytidylyltransferase catalyzes the conversion of PA into CDP-diacylglycerol. Fifth, CDP-diacylglycerol--glycerol-3-phosphate 3-phosphatidyltransferase synthesizes phosphatidylglycerophosphate (PGP). Sixth, phosphatidylglycerophosphatase and protein-tyrosine phosphatase dephosphorylates PGP to form phosphatidylglycerol (PG). Last, cardiolipin synthase catalyzes the synthesis of cardiolipin by transferring a phosphatidyl group from a second CDP-diacylglycerol to PG. It requires a divalent metal cation cofactor. Newly synthesized cardiolipins undergo remodeling, a process carried out by the enzyme tafazzin. A mutated tafazzin gene disrupts this post-synthetic remodeling and causes Barth syndrome (BTHS), an X-linked human disease (PMID: 16973164). BTHS patients seem to lack acyl specificity and consequently, many potential cardiolipin species can exist (PMID: 16226238).

Proteins:
Phosphatidate cytidylyltransferase 2 (CDS2, O95674); Cardiolipin synthase (CRLS1, Q9UJA2); CDP-diacylglycerol--glycerol-3-phosphate 3-phosphatidyltransferase, mitochondrial (PGS1, Q32NB8); Glycerol-3-phosphate acyltransferase 1, mitochondrial (GPAM, Q9HCL2); Glycerol-3-phosphate dehydrogenase [NAD(+)], cytoplasmic (GPD1, P21695); Phosphatidylglycerophosphatase and protein-tyrosine phosphatase 1 (PTPMT1, Q8WUK0); 1-acyl-sn-glycerol-3-phosphate acyltransferase epsilon (AGPAT5, Q9NUQ2)

Metabolites:
CDP-DG(i-13:0/i-20:0); CDP-DG(i-17:0/i-15:0); CL(i-13:0/i-20:0/i-17:0/i-15:0); Coenzyme A; Cytidine monophosphate; Cytidine triphosphate; Dihydroxyacetone phosphate; Glycerol 3-phosphate; Hydrogen Ion; Isoeicosanoyl-CoA; Isotridecanoyl-CoA; LPA(i-13:0/0:0); NAD; NADH; PA(i-13:0/i-20:0); PG(i-13:0/i-20:0); PGP(i-13:0/i-20:0); Phosphate; Pyrophosphate; Water

Steps:
1. NADH + Dihydroxyacetone phosphate + Hydrogen Ion => NAD + Glycerol 3-phosphate; catalyst: Glycerol-3-phosphate dehydrogenase [NAD(+)], cytoplasmic (GPD1)
2. Isotridecanoyl-CoA + Glycerol 3-phosphate => Coenzyme A + LPA(i-13:0/0:0); catalyst: Glycerol-3-phosphate acyltransferase 1, mitochondrial (GPAM)
3. LPA(i-13:0/0:0) + Isoeicosanoyl-CoA => Coenzyme A + PA(i-13:0/i-20:0); catalyst: 1-acyl-sn-glycerol-3-phosphate acyltransferase epsilon (AGPAT5)
4. Cytidine triphosphate + PA(i-13:0/i-20:0) => CDP-DG(i-13:0/i-20:0) + Pyrophosphate; catalyst: Phosphatidate cytidylyltransferase 2 (CDS2); EC 2.7.7.41
5. CDP-DG(i-13:0/i-20:0) + Glycerol 3-phosphate => Cytidine monophosphate + PGP(i-13:0/i-20:0); catalyst: CDP-diacylglycerol--glycerol-3-phosphate 3-phosphatidyltransferase, mitochondrial (PGS1); EC 2.7.8.5
6. Water + PGP(i-13:0/i-20:0) => PG(i-13:0/i-20:0) + Phosphate; catalyst: Phosphatidylglycerophosphatase and protein-tyrosine phosphatase 1 (PTPMT1)
7. CDP-DG(i-17:0/i-15:0) + PG(i-13:0/i-20:0) => Cytidine monophosphate + CL(i-13:0/i-20:0/i-17:0/i-15:0); catalyst: Cardiolipin synthase (CRLS1)

Linked pathways:
Glycolysis via Dihydroxyacetone phosphate

References:
PMID 16678169, PMID 21173190, PMID 22409430, PMID 18238778, PMID 16460752, PMID 24549054, PMID 7772607, PMID 14702039, PMID 17974005